Universal-model-MNXref-all (YunliEricHsieh/IMIC): Reactions with no subsystem (part 126 of 226)
Organism: an organism or community that the file does not name
64337 reactions.

35078. MNXR127531_c
   malonyl-CoA + H2O <-> H(+) + CoA + malonate  (cytosol)

35079. MNXR134303_c
   Malonylurea + 2 H2O <-> urea + malonate  (cytosol)

35080. MNXR124092_c
   2 H(+) + urea-1-carboxylate + ADP + phosphate <-> urea + CO2 + ATP + H2O  (cytosol)

35081. MNXR133600_c
   urea + L-Ornithinamide <-> L-arginine amide + H2O  (cytosol)

35082. MNXR133797_c
   urea + 5-mercaptovalerate <-> 5-Thioguanidinovaleric acid + H2O  (cytosol)

35083. MNXR133811_c
   urea + 4-Aminobutane-1-thiol <-> S-(4-Aminobutyl)isothiourea + H2O  (cytosol)

35084. MNXR133821_c
   H(+) + urea + 4-Amino-2-nitrophenylacetate <-> 4-Guanidino-2-nitrophenylacetate + H2O  (cytosol)

35085. MNXR133823_c
   urea + 4-Amino-3-nitrobenzoic acid <-> 4-Guanidino-3-nitrobenzoic acid + H2O  (cytosol)

35086. MNXR133830_c
   urea + 3-Nitroaniline <-> 1-Nitro-3-guanidinobenzene + H2O  (cytosol)

35087. MNXR133831_c
   urea + (2S)-2-Amino-5-mercaptopentanoate <-> L-Thioarginine + H2O  (cytosol)

35088. MNXR148423_c
   2 H(+) + urea + methylmalonate <-> 5-methylbarbituric acid + 2 H2O  (cytosol)

35089. MNXR148424_c
   urea + methylmalonate <-> 5-methylbarbituric acid + H2O  (cytosol)

35090. MNXR155747_c
   1 4 Diguanidinobutane + H2O <-> urea + agmatine  (cytosol)

35091. MNXR157910_c
   Delta Guanidinovaleric acid + H2O <-> urea + 5-aminopentanoate  (cytosol)

35092. MNXR166400_c
   H(+) + urea <-> isocyanate + NH4(+)  (cytosol)

35093. MNXR139488_c
   cyanurate + NH4(+) <-> H(+) + ammelide + H2O  (cytosol)

35094. MNXR139489_c
   H(+) + ammeline + H2O <-> ammelide + NH4(+)  (cytosol)

35095. MNXR139990_c
   (2Z,4E)-2-aminomuconate + H2O <-> NH4(+) + (3E)-2-oxohex-3-enedioate  (cytosol)

35096. MNXR140861_c
   H(+) + (2Z,4Z)-2-amino-5-chlorohexa-2,4-dienedioate + H2O <-> NH4(+) + (2Z,4Z)-2-chloro-5-hydroxyhexa-2,4-dienedioate  (cytosol)

35097. MNXR143456_c
   NH4(+) + O2 + Ubiquinol <-> hydroxylamine + a ubiquinone + H2O  (cytosol)

35098. MNXR143658_c
   nitrite + 2 Ubiquinol <-> hydroxylamine + 2 a ubiquinone + H2O  (cytosol)

35099. MNXR144906_c
   ubiquinol-2 + NH4(+) + O2 <-> H(+) + ubiquinone-2 + hydroxylamine + H2O  (cytosol)

35100. MNXR144913_c
   H(+) + nitrite + 2 ubiquinol-2 <-> 2 ubiquinone-2 + hydroxylamine + H2O  (cytosol)

35101. MNXR145168_c
   2 H(+) + NADH + hydroxylamine <-> NH4(+) + NAD(+) + H2O  (cytosol)

35102. MNXR144354_c
   4-Fluoro-trans-cinnamate + NH4(+) <-> 4-fluorophenyl-L-alanine  (cytosol)

35103. MNXR144376_c
   butanal + NH4(+) + H2O2 <-> H(+) + O2 + butan-1-amine + H2O  (cytosol)

35104. MNXR144356_c
   D-alanine + butan-1-amine <-> D-Alanine n-butylamide + H2O  (cytosol)

35105. MNXR144436_c
   butanal + Reduced acceptor + NH4(+) <-> butan-1-amine + Acceptor + H2O  (cytosol)

35106. MNXR147206_c
   Reduced acceptor + (2E)-hexadecenoyl-CoA <-> hexadecanoyl-CoA + Acceptor  (cytosol)

35107. MNXR143521_c
   hexadecanoyl-CoA + Mucus glycoprotein <-> CoA + O-Palmitoylglycoprotein  (cytosol)

35108. MNXR147207_c
   Reduced acceptor + (2E)-hexadecenoyl-CoA <-> hexadecanoyl-CoA + Acceptor  (cytosol)

35109. MNXR147529_c
   hexadecanoyl-CoA + dolichol <-> CoA + dolichyl palmitate  (cytosol)

35110. MNXR147530_c
   hexadecanoyl-CoA + C80 dolichol <-> CoA + dolichyl palmitate  (cytosol)

35111. MNXR147531_c
   hexadecanoyl-CoA + C80 dolichol <-> CoA + Dolichyl palmitate  (cytosol)

35112. MNXR150230_c
   hexadecanoyl-CoA + 11-cis-retinol <-> CoA + 11-cis-retinyl palmitate  (cytosol)

35113. MNXR147987_c
   H(+) + hexadecanoate + 11-cis-retinol <-> 11-cis-retinyl palmitate + H2O  (cytosol)

35114. MNXR150243_c
   11-cis-retinol + Palmitoylphosphatidylcholine <-> 11-cis-retinyl palmitate + 3-Lysolecithin  (cytosol)

35115. MNXR148104_c
   2-Lysolecithin <-> 3-Lysolecithin  (cytosol)

35116. MNXR148788_c
   Lecithin + Retinol-(cellular-retinol-binding-protein) <-> Retinyl-ester-(cellular-retinol-binding-protein) + 3-Lysolecithin  (cytosol)

35117. MNXR182969_c
   all-trans-retinol + Lecithin <-> Retinyl-ester-(cellular-retinol-binding-protein) + 3-Lysolecithin  (cytosol)

35118. MNXR150098_c
   Lecithin + H2O <-> (9Z,12Z,15Z)-octadecatrienoate + 3-Lysolecithin  (cytosol)

35119. MNXR153479_c
   H(+) + (9Z,12Z,15Z)-octadecatrienoate + CoA <-> alpha-Linolenoyl-CoA + H2O  (cytosol)

35120. MNXR175545_c
   (9Z,12Z,15Z)-octadecatrienoate + ATP + CoA <-> diphosphate + AMP + alpha-Linolenoyl-CoA  (cytosol)

35121. MNXR176130_c
   3 H(+) + malonyl-CoA + 2 NADPH + alpha-Linolenoyl-CoA <-> CO2 + 2 NADP(+) + CoA + (11Z,14Z,17Z)-icosa-11,14,17-trienoyl-CoA + H2O  (cytosol)

35122. MNXR145235_c
   3-hydroxypropanoyl-CoA + NADP(+) <-> NADPH + 3-oxopropionyl-CoA  (cytosol)

35123. MNXR145831_c
   malonyl-CoA + NADPH <-> NADP(+) + 3-oxopropionyl-CoA + H2O  (cytosol)

35124. MNXR145256_c
   H(+) + 5alpha-androstan-3,17-dione + NADPH <-> NADP(+) + 3alpha-hydroxy-5alpha-androstan-17-one  (cytosol)

35125. MNXR145331_c
   hexadecanoate + 7 CO2 + 14 NADP(+) + 8 CoA <-> acetyl-CoA + 7 malonyl-CoA + 14 NADPH  (cytosol)

35126. MNXR145261_c
   acetyl-CoA + L-homoserine <-> CoA + O-acetyl-L-homoserine  (cytosol)

35127. MNXR152913_c
   thiosulfate + O-acetyl-L-homoserine + Thioredoxin <-> L-homocysteine + acetate + sulfite + Thioredoxin disulfide  (cytosol)

35128. MNXR131890_c
   L-homocysteine + trisodium phosphate <-> O-phospho-L-homoserine + sodium sulfide (anhydrous)  (cytosol)

35129. MNXR180951_c
   O-phospho-L-homoserine + L-selenocysteine <-> Selenocystathionine + phosphate  (cytosol)

35130. MNXR180952_c
   succinate + Selenocystathionine <-> L-selenocysteine + O-succinyl-L-homoserine  (cytosol)

35131. MNXR178217_c
   L-selenocysteine <-> hydrogenselenide  (cytosol)

35132. MNXR178218_c
   L-selenomethionine <-> hydrogenselenide  (cytosol)

35133. MNXR188838_c
   H(+) + L-alanine + (4R,5R)-1,2-dithiane-4,5-diol + hydrogenselenide <-> L-selenocysteine + L-1,4-dithiothreitol  (cytosol)

35134. MNXR179997_c
   acetate + L-selenocystathionine <-> C05700 + L-selenocysteine  (cytosol)

35135. MNXR179998_c
   succinate + L-selenocystathionine <-> C05701 + L-selenocysteine  (cytosol)

35136. MNXR190038_c
   L-alanine + A + hydrogenselenide <-> AH2 + L-selenocysteine  (cytosol)

35137. MNXR170738_c
   dihydro-heme d1 + A <-> AH2 + heme d1  (cytosol)

35138. MNXR170775_c
   AH2 + O2 + all-trans-beta-carotene <-> 4-hydroxy-all-trans-beta-carotene + A + H2O  (cytosol)

35139. MNXR170776_c
   AH2 + 4-hydroxy-all-trans-beta-carotene + O2 <-> A + 4,4-dihydroxy-all-trans-beta-carotene + H2O  (cytosol)

35140. MNXR170785_c
   2 AH2 + all-trans-zeaxanthin + 2 O2 <-> 2 A + all-trans-adonixanthin + 3 H2O  (cytosol)

35141. MNXR170786_c
   2 AH2 + all-trans-adonixanthin + 2 O2 <-> 2 A + all-trans-(3S,3'S)-astaxanthin + 3 H2O  (cytosol)

35142. MNXR170797_c
   AH2 + cyclooctat-9-en-7-ol + O2 <-> cyclooctat-9-ene-5,7-diol + A + H2O  (cytosol)

35143. MNXR170804_c
   AH2 + a carboxylate <-> an aldehyde + A + H2O  (cytosol)

35144. MNXR147019_c
   an aldehyde + H2O2 <-> Primary alcohol + O2  (cytosol)

35145. MNXR150905_c
   an aldehyde + 2 Ferrocytochrome cL <-> Primary alcohol + 2 an oxidized cytochrome cL  (cytosol)

35146. MNXR150906_c
   a primary alcohol + 2 an oxidized cytochrome cL <-> an aldehyde + 2 a reduced cytochrome cL  (cytosol)

35147. MNXR147021_c
   an aldehyde + H2O2 <-> 1-Alcohol + O2  (cytosol)

35148. MNXR173714_c
   Long-chain acyl-CoA + 2 NADPH <-> 2 NADP(+) + CoA + 1-Alcohol  (cytosol)

35149. MNXR145574_c
   4alpha-methyl-5alpha-ergosta-8,14,24(28)-trien-3beta-ol + NADPH <-> NADP(+) + 4alpha-Methylfecosterol  (cytosol)

35150. MNXR145689_c
   2 H(+) + Mg-13(1)-oxoprotoporphyrin 13-monomethyl ester + O2 + NADPH <-> NADP(+) + 2,4-divinyl protochlorophyllide a + 2 H2O  (cytosol)

35151. MNXR145695_c
   NADP(+) + Mg-13(1)-hydroxyprotoporphyrin 13-monomethyl ester + H2O <-> O2 + NADPH + Magnesium protoporphyrin monomethyl ester  (cytosol)

35152. MNXR145696_c
   NADP(+) + Mg-13(1)-hydroxyprotoporphyrin 13-monomethyl ester + H2O <-> O2 + NADPH + magnesium-protoporphyrin IX 13-monomethyl ester  (cytosol)

35153. MNXR151217_c
   3 NADP(+) + 3,8-divinyl protochlorophyllide a + 5 H2O <-> 3 O2 + 3 NADPH + magnesium-protoporphyrin IX 13-monomethyl ester  (cytosol)

35154. MNXR145697_c
   H(+) + O2 + NADPH + Mg-protoporphyrin IX 13-monomethyl ester <-> NADP(+) + Mg-13(1)-hydroxyprotoporphyrin 13-monomethyl ester + H2O  (cytosol)

35155. MNXR145765_c
   NADP(+) + menaquinol-6 <-> Menaquinone 6 + NADPH  (cytosol)

35156. MNXR153490_c
   FADH2 + Menaquinone 6 <-> FAD + menaquinol-6  (cytosol)

35157. MNXR145766_c
   H(+) + menaquinone-6 + NADPH <-> NADP(+) + menaquinol-6  (cytosol)

35158. MNXR145793_c
   H(+) + 2 nitric oxide + 2 O2 + NADPH <-> NADP(+) + 2 nitric acid  (cytosol)

35159. MNXR145828_c
   2 H(+) + Obtusifoliol + 3 O2 + 3 NADPH <-> 4alpha-methyl-5alpha-ergosta-8,14,24(28)-trien-3beta-ol + formate + 3 NADP(+) + 4 H2O  (cytosol)

35160. MNXR164469_c
   4alpha-methyl-5alpha-ergosta-8,14,24(28)-trien-3beta-ol + formate + an oxidized flavin + H2O <-> a reduced flavin + O2 + 30-oxoobtusifoliol  (cytosol)

35161. MNXR150738_c
   3 a reduced flavin + ent-kaur-16-en-19-oate + 3 O2 <-> 3 an oxidized flavin + gibberellin A12 + 4 H2O  (cytosol)

35162. MNXR150740_c
   abieta-7,13-dien-18,18-diol + an oxidized flavin + H2O <-> a reduced flavin + abieta-7,13-dien-18-ol + O2  (cytosol)

35163. MNXR150786_c
   a reduced flavin + 11-oxo-beta-amyrin + O2 <-> an oxidized flavin + 30-hydroxy-11-oxo-beta-amyrin + H2O  (cytosol)

35164. MNXR150788_c
   a reduced flavin + 30-hydroxy-11-oxo-beta-amyrin + O2 <-> an oxidized flavin + glycyrrhetaldehyde + 2 H2O  (cytosol)

35165. MNXR150790_c
   a reduced flavin + O2 + glycyrrhetaldehyde <-> an oxidized flavin + glycyrrhetinate + H2O  (cytosol)

35166. MNXR150792_c
   3 a reduced flavin + 11-oxo-beta-amyrin + 3 O2 <-> 3 an oxidized flavin + glycyrrhetinate + 4 H2O  (cytosol)

35167. MNXR150794_c
   a reduced flavin + O2 + (1'S)-averantin <-> an oxidized flavin + (1'S,5'S)-5'-hydroxyaverantin + H2O  (cytosol)

35168. MNXR150796_c
   a reduced flavin + O2 + (1'S)-averantin <-> an oxidized flavin + (1'S,5'R)-5'-hydroxyaverantin + H2O  (cytosol)

35169. MNXR150800_c
   CO2 + 2 an oxidized flavin + methanol + aflatoxin B2 + H2O <-> 2 a reduced flavin + 2 O2 + 8-O-methyldihydrosterigmatocystin  (cytosol)

35170. MNXR150806_c
   13-Desoxypaxilline + a reduced flavin + O2 <-> Paxilline + an oxidized flavin + H2O  (cytosol)

35171. MNXR113752_c
   beta-Paxitriol <-> Paxilline  (cytosol)

35172. MNXR150805_c
   H(+) + 13-Desoxypaxilline + O2 + NADPH <-> NADP(+) + Paxilline + H2O  (cytosol)

35173. MNXR145860_c
   H(+) + O2 + NADPH + (4S)-limonene <-> NADP(+) + (1S,5R)-carveol + H2O  (cytosol)

35174. MNXR145862_c
   H(+) + O2 + NADPH + (4S)-limonene <-> NADP(+) + perillyl alcohol + H2O  (cytosol)

35175. MNXR145865_c
   H(+) + O2 + NADPH + (4S)-limonene <-> NADP(+) + (4S)-perillyl alcohol + H2O  (cytosol)

35176. MNXR145872_c
   H(+) + (5Z,8Z,11Z,14Z)-eicosatetraenoate + O2 + NADPH <-> NADP(+) + 20-hydroxy-(5Z,8Z,11Z,14Z)-eicosatetraenoate + H2O  (cytosol)

35177. MNXR145873_c
   H(+) + 7alpha-hydroxycholest-4-en-3-one + O2 + NADPH <-> NADP(+) + 7alpha,12alpha-dihydroxycholest-4-en-3-one + H2O  (cytosol)

35178. MNXR145875_c
   NADP(+) + 4-Cholesten-7alpha,12alpha-diol-3-one + H2O <-> 7alpha-hydroxycholest-4-en-3-one + O2 + NADPH  (cytosol)

35179. MNXR148621_c
   H(+) + NADH + 7alpha-hydroxycholest-4-en-3-one <-> 7alpha-hydroxycholesterol + NAD(+)  (cytosol)

35180. MNXR147324_c
   H(+) + Cholesterol + O2 + NADPH <-> NADP(+) + 7alpha-hydroxycholesterol + H2O  (cytosol)

35181. MNXR145913_c
   9 H(+) + NADPH + sirohydrochlorin <-> NADP(+) + Precorrin 2  (cytosol)

35182. MNXR145914_c
   2 H(+) + NADPH + sirohydrochlorin <-> NADP(+) + precorrin-2  (cytosol)

35183. MNXR146256_c
   H(+) + 9-cis-retinal + NADPH <-> NADP(+) + 9-cis-retinol  (cytosol)

35184. MNXR146265_c
   H(+) + NADPH + (2E)-docosenoyl-CoA <-> NADP(+) + docosanoyl-CoA  (cytosol)

35185. MNXR146275_c
   all-trans-18-hydroxyretinoate + NADP(+) + H2O <-> H(+) + all-trans-retinoate + O2 + NADPH  (cytosol)

35186. MNXR104008_c
   diphosphate + Retncoa c + AMP <-> all-trans-retinoate + ATP + CoA  (cytosol)

35187. MNXR107323_c
   all-trans-retinal + O2 + H2O <-> H(+) + all-trans-retinoate + H2O2  (cytosol)

35188. MNXR146215_c
   2 H(+) + NADH + all-trans-retinoate <-> all-trans-retinal + NAD(+) + H2O  (cytosol)

35189. MNXR107325_c
   all-trans-retinal <-> all-trans-3,4-didehydroretinal  (cytosol)

35190. MNXR109289_c
   11-cis-Dehydroretinal <-> all-trans-3,4-didehydroretinal  (cytosol)

35191. MNXR109290_c
   all-trans-3,4-didehydroretinal <-> Porphyropsin  (cytosol)

35192. MNXR109291_c
   11-cis-Dehydroretinal <-> Porphyropsin  (cytosol)

35193. MNXR170605_c
   H(+) + NADH + all-trans-3,4-didehydroretinal <-> all-trans-3,4-didehydroretinol + NAD(+)  (cytosol)

35194. MNXR170980_c
   AH2 + all-trans-3,4-didehydroretinol <-> A + all-trans-3,4-didehydro-13,14-dihydroretinol  (cytosol)

35195. MNXR170823_c
   AH2 + D-ribulose 5-phosphate <-> A + 1-deoxy-D-xylulose 5-phosphate + H2O  (cytosol)

35196. MNXR170853_c
   AH2 + S-methyl-1-thio-D-xylulose 5-phosphate <-> A + 1-deoxy-D-xylulose 5-phosphate + methanethiol  (cytosol)

35197. MNXR170979_c
   all-trans-retinol + AH2 <-> A + all-trans-7,8-dihydroretinol  (cytosol)

35198. MNXR171064_c
   AH2 + alstonine <-> A + dihydroalstonine  (cytosol)

35199. MNXR171167_c
   FADH2 + A <-> AH2 + FAD  (cytosol)

35200. MNXR171212_c
   AH2 + 2 O2 + alpha-N-dichloroacetyl-p-aminophenylserinol <-> A + chloramphenicol + 2 H2O  (cytosol)

35201. MNXR171293_c
   AH2 + demethylspheroidene <-> 1-hydroxy-all-trans-1,2-dihydro-neurosporene + A  (cytosol)

35202. MNXR111155_c
   1-hydroxy-all-trans-1,2-dihydro-neurosporene <-> demethylspheroidene  (cytosol)

35203. MNXR195087_c
   Reduced acceptor + demethylspheroidene <-> 1-hydroxyneurosporene + Acceptor  (cytosol)

35204. MNXR191522_c
   1-hydroxyneurosporene + H2O <-> 1,1'-dihydroxy-1,1',2,2'-tetrahydroneurosporene  (cytosol)

35205. MNXR171294_c
   AH2 + 1'-hydroxy-demethylspheroidene <-> 1,1'-dihydroxy-1,1',2,2'-tetrahydroneurosporene + A  (cytosol)

35206. MNXR191521_c
   1-hydroxy-all-trans-1,2-dihydro-neurosporene + H2O <-> 1,1'-dihydroxy-1,1',2,2'-tetrahydroneurosporene  (cytosol)

35207. MNXR171316_c
   2 AH2 + benzoate + 2 ATP + L-phenylalanine <-> 2 diphosphate + 2 A + 2 AMP + N-benzoyl-L-phenylalaninol  (cytosol)

35208. MNXR171533_c
   AH2 + O2 + gluconapin <-> A + xi-progoitrin + H2O  (cytosol)

35209. MNXR171670_c
   AH2 + dopamine <-> 3-tyramine + A + H2O  (cytosol)

35210. MNXR192852_c
   3-tyramine + Acceptor + H2O <-> dopamine + a reduced unknown two electron carrier  (cytosol)

35211. MNXR155023_c
   3,4-dihydroxyphenylacetaldehyde + NH4(+) + H2O2 <-> dopamine + O2  (cytosol)

35212. MNXR155799_c
   Dhi562 <-> CO2 + dopamine  (cytosol)

35213. MNXR156002_c
   H(+) + tyramine + O2 + NADPH <-> dopamine + NADP(+) + H2O  (cytosol)

35214. MNXR156006_c
   2-L-Carboxy-2,3-dihydroindole-5,6-quinone <-> CO2 + dopamine  (cytosol)

35215. MNXR157425_c
   NADH + tyramine + O2 <-> dopamine + NAD(+)  (cytosol)

35216. MNXR169674_c
   hexadecanoyl-CoA + dopamine <-> H(+) + N-hexadecanoyl-dopamine + CoA  (cytosol)

35217. MNXR169675_c
   (9Z)-octadecenoyl-CoA + dopamine <-> H(+) + N-(9Z-octadecanoyl)-dopamine + CoA  (cytosol)

35218. MNXR169677_c
   acetyl-CoA + dopamine <-> H(+) + N-acetyl-dopamine + CoA  (cytosol)

35219. MNXR177267_c
   dopamine + O2 <-> dopamine quinone + 2 H2O  (cytosol)

35220. MNXR155998_c
   H(+) + 5-S-Cysteinyldopamine <-> dopamine quinone + L-cysteine  (cytosol)

35221. MNXR155999_c
   dopamine quinone + H2O2 <-> 6-Hydroxydopamine-Quinone + H2O  (cytosol)

35222. MNXR186426_c
   a reduced unknown two electron carrier + dopamine quinone <-> leukoaminochrome + Acceptor  (cytosol)

35223. MNXR159753_c
   H(+) + NADPH + 2,3-Dihydro-1H-Indole-5,6-Dione <-> NADP(+) + leukoaminochrome  (cytosol)

35224. MNXR146283_c
   isotretinoin + O2 + NADPH <-> NADP(+) + 5,8-epoxy-13-cis-retinoate + H2O  (cytosol)

35225. MNXR146285_c
   H(+) + (+)-alpha-tocopherol + O2 + NADPH <-> NADP(+) + 13-hydroxy-alpha-tocopherol + H2O  (cytosol)

35226. MNXR146459_c
   H(+) + 2 (2E,6E)-farnesyl diphosphate + NADPH <-> 2 diphosphate + squalene + NADP(+)  (cytosol)

35227. MNXR107791_c
   squalene + H2O <-> tetrahymanol  (cytosol)

35228. MNXR112076_c
   squalene <-> hopane-29-acetate  (cytosol)

35229. MNXR113124_c
   squalene <-> dammara-20,24-diene  (cytosol)

35230. MNXR146452_c
   squalene <-> Diploptene  (cytosol)

35231. MNXR97775_c
   (S)-S-adenosyl-L-methionine + 2 Flavodoxin reduced + Diploptene <-> 2 Flavodoxin semi oxidized + L-methionine + Adenosylhopane  (cytosol)

35232. MNXR96523_c
   (S)-S-adenosyl-L-methionine + 6-carboxy-5,6,7,8-tetrahydropterin + 2 Flavodoxin reduced <-> 5'-deoxyadenosine + 2 Flavodoxin semi oxidized + NH4(+) + 7-carboxy-7-deazaguanine + L-methionine  (cytosol)

35233. MNXR186878_c
   (S)-S-adenosyl-L-methionine + PqqA-Proteins <-> 5'-deoxyadenosine + PqqA-Proteins-with-linked-Glu-Tyr + L-methionine  (cytosol)

35234. MNXR186944_c
   (31R)-8-ethyl-12-methylbacteriochlorophyllide c + 2 (S)-S-adenosyl-L-methionine + H2O <-> (31R)-8-ethyl-12-methylbacteriochlorophyllide e + 2 5'-deoxyadenosine + 2 L-methionine  (cytosol)

35235. MNXR185581_c
   diphosphate + (31R)-8-ethyl-12-methylbacteriochlorophyll e <-> (31R)-8-ethyl-12-methylbacteriochlorophyllide e + (2E,6E)-farnesyl diphosphate  (cytosol)

35236. MNXR186512_c
   (31R)-8-ethyl-71,71-dihydroxy-12-methylbacteriochlorophyllide c <-> (31R)-8-ethyl-12-methylbacteriochlorophyllide e + H2O  (cytosol)

35237. MNXR111248_c
   diphosphate + (+)-(R)-germacrene A <-> (2E,6E)-farnesyl diphosphate  (cytosol)

35238. MNXR111250_c
   2 (2E,6E)-farnesyl diphosphate <-> 2 diphosphate + 15-cis-4,4'-diapophytoene  (cytosol)

35239. MNXR135615_c
   (2E,6E)-farnesyl diphosphate <-> 15-cis-4,4'-diapophytoene  (cytosol)

35240. MNXR150630_c
   3 H(+) + diphosphate + 15-cis-4,4'-diapophytoene <-> Presqualene diphosphate  (cytosol)

35241. MNXR146156_c
   3 H(+) + 2 (2E,6E)-farnesyl diphosphate <-> diphosphate + Presqualene diphosphate  (cytosol)

35242. MNXR146469_c
   2 H(+) + diphosphate + squalene + NADP(+) <-> Presqualene diphosphate + NADPH  (cytosol)

35243. MNXR150771_c
   2 H(+) + diphosphate + NADP(+) + C30 botryococcene <-> Presqualene diphosphate + NADPH  (cytosol)

35244. MNXR151051_c
   3 H(+) + diphosphate + hydroxysqualene <-> Presqualene diphosphate + H2O  (cytosol)

35245. MNXR150631_c
   diphosphate + 15-cis-4,4'-diapophytoene <-> presqualene diphosphate  (cytosol)

35246. MNXR146158_c
   2 (2E,6E)-farnesyl diphosphate <-> diphosphate + presqualene diphosphate  (cytosol)

35247. MNXR146470_c
   diphosphate + squalene + NADP(+) <-> H(+) + presqualene diphosphate + NADPH  (cytosol)

35248. MNXR150772_c
   diphosphate + NADP(+) + C30 botryococcene <-> H(+) + presqualene diphosphate + NADPH  (cytosol)

35249. MNXR151052_c
   diphosphate + hydroxysqualene <-> presqualene diphosphate + H2O  (cytosol)

35250. MNXR178594_c
   H(+) + NADH + presqualene diphosphate <-> diphosphate + squalene + NAD(+)  (cytosol)

35251. MNXR146453_c
   squalene <-> hop-22(29)-ene  (cytosol)

35252. MNXR146455_c
   squalene + H2O <-> Diplopterol  (cytosol)

35253. MNXR146456_c
   squalene + H2O <-> hopan-22-ol  (cytosol)

35254. MNXR146468_c
   diphosphate + squalene + NADP(+) <-> Presqualene diphosphate + NADPH  (cytosol)

35255. MNXR146155_c
   2 (2E,6E)-farnesyl diphosphate <-> diphosphate + Presqualene diphosphate  (cytosol)

35256. MNXR155824_c
   15-cis-4,4'-diapophytoene + diphosphate <-> Presqualene diphosphate  (cytosol)

35257. MNXR147889_c
   squalene <-> hopanoid  (cytosol)

35258. MNXR163793_c
   squalene + 2 Ferrocytochrome b5 + O2 <-> 2 Ferricytochrome b5 + (S)-2,3-epoxysqualene + H2O  (cytosol)

35259. MNXR150983_c
   (9Z)-octadecenoyl-CoA + 2 Ferrocytochrome b5 + O2 <-> 2 Ferricytochrome b5 + (9Z,12Z)-octadecadienoyl-CoA + 2 H2O  (cytosol)

35260. MNXR150989_c
   (8Z,11Z,14Z,17Z)-eicosatetraenoyl-CoA + 2 Ferrocytochrome b5 + O2 <-> (5Z,8Z,11Z,14Z,17Z)-eicosapentaenoyl-CoA + 2 Ferricytochrome b5 + 2 H2O  (cytosol)

35261. MNXR150990_c
   (8Z,11Z,14Z,17Z)-eicosatetraenoyl-CoA + 2 a reduced b-type cytochrome + O2 <-> (5Z,8Z,11Z,14Z,17Z)-eicosapentaenoyl-CoA + 2 an oxidized b-type cytochrome + 2 H2O  (cytosol)

35262. MNXR154055_c
   (5Z,8Z,11Z,14Z,17Z)-eicosapentaenoyl-CoA + H2O <-> H(+) + CoA + 5,8,11,14,17-Eicosapentenoic Acid  (cytosol)

35263. MNXR154260_c
   1,2-Diacyl-sn-glycerol(20:5(5Z,8Z,11Z,14Z,17Z)/20:5(5Z,8Z,11Z,14Z,17Z)) + (5Z,8Z,11Z,14Z,17Z)-eicosapentaenoyl-CoA <-> Triacylglycerol (20:5(5Z,8Z,11Z,14Z,17Z)/20:5(5Z,8Z,11Z,14Z,17Z)/20:5(5Z,8Z,11Z,14Z,17Z)) + CoA  (cytosol)

35264. MNXR161124_c
   1,2-Diacyl-sn-glycerol(20:5(5Z,8Z,11Z,14Z,17Z)/20:5(5Z,8Z,11Z,14Z,17Z)) + Phosphatidylethanolamine(16:0/20:5(5Z,8Z,11Z,14Z,17Z)) <-> Triacylglycerol (20:5(5Z,8Z,11Z,14Z,17Z)/20:5(5Z,8Z,11Z,14Z,17Z)/20:5(5Z,8Z,11Z,14Z,17Z)) + 1-hexadecanoyl-sn-glycero-3-phosphoethanolamine  (cytosol)

35265. MNXR161125_c
   1,2-Diacyl-sn-glycerol(20:5(5Z,8Z,11Z,14Z,17Z)/20:5(5Z,8Z,11Z,14Z,17Z)) + Phosphatidylethanolamine(16:1(9Z)/20:5(5Z,8Z,11Z,14Z,17Z)) <-> Triacylglycerol (20:5(5Z,8Z,11Z,14Z,17Z)/20:5(5Z,8Z,11Z,14Z,17Z)/20:5(5Z,8Z,11Z,14Z,17Z)) + a 1-acyl-sn-glycero-3-phosphoethanolamine (n-C16:1)  (cytosol)

35266. MNXR161126_c
   1,2-Diacyl-sn-glycerol(20:5(5Z,8Z,11Z,14Z,17Z)/20:5(5Z,8Z,11Z,14Z,17Z)) + Phosphatidylethanolamine(18:0/20:5(5Z,8Z,11Z,14Z,17Z)) <-> Triacylglycerol (20:5(5Z,8Z,11Z,14Z,17Z)/20:5(5Z,8Z,11Z,14Z,17Z)/20:5(5Z,8Z,11Z,14Z,17Z)) + 1-octadecanoyl-sn-glycero-3-phosphoethanolamine  (cytosol)

35267. MNXR161127_c
   1,2-Diacyl-sn-glycerol(20:5(5Z,8Z,11Z,14Z,17Z)/20:5(5Z,8Z,11Z,14Z,17Z)) + Phosphatidylethanolamine(18:1(9Z)/20:5(5Z,8Z,11Z,14Z,17Z)) <-> Triacylglycerol (20:5(5Z,8Z,11Z,14Z,17Z)/20:5(5Z,8Z,11Z,14Z,17Z)/20:5(5Z,8Z,11Z,14Z,17Z)) + 1-Oleoylglycerophosphoethanolamine (Delta 9)  (cytosol)

35268. MNXR161130_c
   1,2-Diacyl-sn-glycerol(20:5(5Z,8Z,11Z,14Z,17Z)/20:5(5Z,8Z,11Z,14Z,17Z)) + Phosphatidylethanolamine(18:2(9Z,12Z)/20:5(5Z,8Z,11Z,14Z,17Z)) <-> 1-18:2(9Z,12Z)-2-lysophosphatidylethanolamine + Triacylglycerol (20:5(5Z,8Z,11Z,14Z,17Z)/20:5(5Z,8Z,11Z,14Z,17Z)/20:5(5Z,8Z,11Z,14Z,17Z))  (cytosol)

35269. MNXR159383_c
   1-18:2(9Z,12Z)-2-lysophosphatidylethanolamine + (5Z,8Z,11Z,14Z)-eicosatetraenoyl-CoA <-> Phosphatidylethanolamine(18:2(9Z,12Z)/20:4(5Z,8Z,11Z,14Z)) + CoA  (cytosol)

35270. MNXR156232_c
   1,2-Diacyl-sn-glycerol(18:2(9Z,12Z)/20:4(5Z,8Z,11Z,14Z)) + CDP-ethanolamine <-> Phosphatidylethanolamine(18:2(9Z,12Z)/20:4(5Z,8Z,11Z,14Z)) + CMP  (cytosol)

35271. MNXR160977_c
   1-18:2(9Z,12Z)-2-lysophosphatidylethanolamine + (5Z,8Z,11Z,14Z)-eicosatetraenoate <-> Phosphatidylethanolamine(18:2(9Z,12Z)/20:4(5Z,8Z,11Z,14Z)) + H2O  (cytosol)

35272. MNXR161063_c
   1,2-Diacyl-sn-glycerol(22:6(4Z,7Z,10Z,13Z,16Z,19Z)/20:5(5Z,8Z,11Z,14Z,17Z)) + Phosphatidylethanolamine(18:2(9Z,12Z)/20:4(5Z,8Z,11Z,14Z)) <-> 1-18:2(9Z,12Z)-2-lysophosphatidylethanolamine + Triacylglycerol (22:6(4Z,7Z,10Z,13Z,16Z,19Z)/20:5(5Z,8Z,11Z,14Z,17Z)/20:4(5Z,8Z,11Z,14Z))  (cytosol)

35273. MNXR159384_c
   1-18:2(9Z,12Z)-2-lysophosphatidylethanolamine + (4Z,7Z,10Z,13Z,16Z,19Z)-docosahexaenoyl-CoA <-> Phosphatidylethanolamine(18:2(9Z,12Z)/22:6(4Z,7Z,10Z,13Z,16Z,19Z)) + CoA  (cytosol)

35274. MNXR156233_c
   1,2-Diacyl-sn-glycerol(18:2(9Z,12Z)/22:6(4Z,7Z,10Z,13Z,16Z,19Z)) + CDP-ethanolamine <-> Phosphatidylethanolamine(18:2(9Z,12Z)/22:6(4Z,7Z,10Z,13Z,16Z,19Z)) + CMP  (cytosol)

35275. MNXR160978_c
   1-18:2(9Z,12Z)-2-lysophosphatidylethanolamine + (4Z,7Z,10Z,13Z,16Z,19Z)-docosahexaenoate <-> Phosphatidylethanolamine(18:2(9Z,12Z)/22:6(4Z,7Z,10Z,13Z,16Z,19Z)) + H2O  (cytosol)

35276. MNXR161082_c
   1,2-Diacyl-sn-glycerol(22:6(4Z,7Z,10Z,13Z,16Z,19Z)/20:5(5Z,8Z,11Z,14Z,17Z)) + Phosphatidylethanolamine(18:2(9Z,12Z)/22:6(4Z,7Z,10Z,13Z,16Z,19Z)) <-> 1-18:2(9Z,12Z)-2-lysophosphatidylethanolamine + Triacylglycerol (22:6(4Z,7Z,10Z,13Z,16Z,19Z)/20:5(5Z,8Z,11Z,14Z,17Z)/22:6(4Z,7Z,10Z,13Z,16Z,19Z))  (cytosol)

35277. MNXR159385_c
   1-18:2(9Z,12Z)-2-lysophosphatidylethanolamine + (5Z,8Z,11Z,14Z,17Z)-eicosapentaenoyl-CoA <-> Phosphatidylethanolamine(18:2(9Z,12Z)/20:5(5Z,8Z,11Z,14Z,17Z)) + CoA  (cytosol)

35278. MNXR156234_c
   1,2-Diacyl-sn-glycerol(18:2(9Z,12Z)/20:5(5Z,8Z,11Z,14Z,17Z)) + CDP-ethanolamine <-> Phosphatidylethanolamine(18:2(9Z,12Z)/20:5(5Z,8Z,11Z,14Z,17Z)) + CMP  (cytosol)

35279. MNXR160979_c
   1-18:2(9Z,12Z)-2-lysophosphatidylethanolamine + (5Z,8Z,11Z,14Z,17Z)-eicosapentaenoate <-> Phosphatidylethanolamine(18:2(9Z,12Z)/20:5(5Z,8Z,11Z,14Z,17Z)) + H2O  (cytosol)

35280. MNXR161274_c
   1,2-Diacyl-sn-glycerol(16:1(9Z)/20:5(5Z,8Z,11Z,14Z,17Z)) + Phosphatidylethanolamine(18:2(9Z,12Z)/20:5(5Z,8Z,11Z,14Z,17Z)) <-> 1-18:2(9Z,12Z)-2-lysophosphatidylethanolamine + Triacylglycerol (16:1(9Z)/20:5(5Z,8Z,11Z,14Z,17Z)/20:5(5Z,8Z,11Z,14Z,17Z))  (cytosol)

35281. MNXR159386_c
   1-18:2(9Z,12Z)-2-lysophosphatidylethanolamine + (6Z,9Z,12Z)-octadecatrienoyl-CoA <-> Phosphatidylethanolamine(18:2(9Z,12Z)/18:3(6Z,9Z,12Z)) + CoA  (cytosol)

35282. MNXR156235_c
   1,2-Diacyl-sn-glycerol(18:2(9Z,12Z)/18:3(6Z,9Z,12Z)) + CDP-ethanolamine <-> Phosphatidylethanolamine(18:2(9Z,12Z)/18:3(6Z,9Z,12Z)) + CMP  (cytosol)

35283. MNXR160980_c
   1-18:2(9Z,12Z)-2-lysophosphatidylethanolamine + (6Z,9Z,12Z)-octadecatrienoate <-> Phosphatidylethanolamine(18:2(9Z,12Z)/18:3(6Z,9Z,12Z)) + H2O  (cytosol)

35284. MNXR161143_c
   1,2-Diacyl-sn-glycerol(20:5(5Z,8Z,11Z,14Z,17Z)/20:5(5Z,8Z,11Z,14Z,17Z)) + Phosphatidylethanolamine(18:2(9Z,12Z)/18:3(6Z,9Z,12Z)) <-> 1-18:2(9Z,12Z)-2-lysophosphatidylethanolamine + Triacylglycerol (20:5(5Z,8Z,11Z,14Z,17Z)/20:5(5Z,8Z,11Z,14Z,17Z)/18:3(6Z,9Z,12Z))  (cytosol)

35285. MNXR159387_c
   1-18:2(9Z,12Z)-2-lysophosphatidylethanolamine + (9Z)-hexadecenoyl-CoA <-> Phosphatidylethanolamine(18:2(9Z,12Z)/16:1(9Z)) + CoA  (cytosol)

35286. MNXR156236_c
   1,2-Diacyl-sn-glycerol(18:2(9Z,12Z)/16:1(9Z)) + CDP-ethanolamine <-> Phosphatidylethanolamine(18:2(9Z,12Z)/16:1(9Z)) + CMP  (cytosol)

35287. MNXR160981_c
   1-18:2(9Z,12Z)-2-lysophosphatidylethanolamine + (9Z)-hexadecenoate <-> Phosphatidylethanolamine(18:2(9Z,12Z)/16:1(9Z)) + H2O  (cytosol)

35288. MNXR161210_c
   1,2-Diacyl-sn-glycerol(16:1(9Z)/20:4(5Z,8Z,11Z,14Z)) + Phosphatidylethanolamine(18:2(9Z,12Z)/16:1(9Z)) <-> 1-18:2(9Z,12Z)-2-lysophosphatidylethanolamine + Triacylglycerol (16:1(9Z)/20:4(5Z,8Z,11Z,14Z)/16:1(9Z))  (cytosol)

35289. MNXR159388_c
   1-18:2(9Z,12Z)-2-lysophosphatidylethanolamine + (9Z,12Z)-octadecadienoyl-CoA <-> Phosphatidylethanolamine(18:2(9Z,12Z)/18:2(9Z,12Z)) + CoA  (cytosol)

35290. MNXR156237_c
   Phosphatidylethanolamine(18:2(9Z,12Z)/18:2(9Z,12Z)) + CMP <-> CDP-ethanolamine + 1,2-Diacyl-sn-glycerol (dioctadec-9-12-dienoyl, n-C18 2)  (cytosol)

35291. MNXR156224_c
   H(+) + CMP + Phosphatidylethanolamine (dihexadec-9enoyl, n-C16:1) <-> CDP-ethanolamine + 1,2-Diacyl-sn-glycerol (dihexadec-9-enoyl, n-C16:1)  (cytosol)

35292. MNXR156225_c
   1,2-Diacyl-sn-glycerol(16:1(9Z)/18:2(9Z,12Z)) + CDP-ethanolamine <-> Phosphatidylethanolamine(16:1(9Z)/18:2(9Z,12Z)) + CMP  (cytosol)

35293. MNXR159377_c
   Phosphatidylethanolamine(16:1(9Z)/18:2(9Z,12Z)) + CoA <-> a 1-acyl-sn-glycero-3-phosphoethanolamine (n-C16:1) + (9Z,12Z)-octadecadienoyl-CoA  (cytosol)

35294. MNXR159376_c
   (9Z)-hexadecenoyl-CoA + a 1-acyl-sn-glycero-3-phosphoethanolamine (n-C16:1) <-> CoA + Phosphatidylethanolamine (dihexadec-9enoyl, n-C16:1)  (cytosol)

35295. MNXR161046_c
   Phosphatidylethanolamine dihexadec 9E enoyl n C161 trans <-> Phosphatidylethanolamine (dihexadec-9enoyl, n-C16:1)  (cytosol)

35296. MNXR161205_c
   1,2-Diacyl-sn-glycerol(16:1(9Z)/20:4(5Z,8Z,11Z,14Z)) + Phosphatidylethanolamine (dihexadec-9enoyl, n-C16:1) <-> Triacylglycerol (16:1(9Z)/20:4(5Z,8Z,11Z,14Z)/16:1(9Z)) + a 1-acyl-sn-glycero-3-phosphoethanolamine (n-C16:1)  (cytosol)

35297. MNXR161198_c
   1,2-Diacyl-sn-glycerol(16:1(9Z)/20:4(5Z,8Z,11Z,14Z)) + Phosphatidylcholine(16:1(9Z)/16:1(9Z)) <-> 1-16:1(9Z)-2-lysophosphatidylcholine + Triacylglycerol (16:1(9Z)/20:4(5Z,8Z,11Z,14Z)/16:1(9Z))  (cytosol)

35298. MNXR159261_c
   1-16:1(9Z)-2-lysophosphatidylcholine + (7Z,10Z,13Z,16Z,19Z)-docosapentaenoyl-CoA <-> Phosphatidylcholine(16:1(9Z)/22:5(7Z,10Z,13Z,16Z,19Z)) + CoA  (cytosol)

35299. MNXR159263_c
   1-16:1(9Z)-2-lysophosphatidylcholine + (8Z,11Z,14Z,17Z)-eicosatetraenoyl-CoA <-> Phosphatidylcholine(16:1(9Z)/20:4(8Z,11Z,14Z,17Z)) + CoA  (cytosol)

35300. MNXR159265_c
   1-16:1(9Z)-2-lysophosphatidylcholine + (9Z)-hexadecenoyl-CoA <-> Phosphatidylcholine(16:1(9Z)/16:1(9Z)) + CoA  (cytosol)

35301. MNXR155253_c
   Phosphatidylcholine(16:1(9Z)/16:1(9Z)) + CMP <-> CDP-choline + 1,2-Diacyl-sn-glycerol (dihexadec-9-enoyl, n-C16:1)  (cytosol)

35302. MNXR155199_c
   Diacylglycerol(plasmodium,C16:0,C18:0) + CDP-choline <-> Phosphatidyl choline(plasmodium,C16:0,C18:0) + CMP  (cytosol)

35303. MNXR162707_c
   N-(hexadecanoyl)-sphing-4-enine + Phosphatidyl choline(plasmodium,C16:0,C18:0) <-> Diacylglycerol(plasmodium,C16:0,C18:0) + N-(hexadecanoyl)-sphing-4-enine-1-phosphocholine  (cytosol)

35304. MNXR155569_c
   Diacylglycerol(plasmodium,C16:0,C18:0) + ATP <-> Phosphatidic acid(plasmodium,C16:0,C18:0) + ADP  (cytosol)

35305. MNXR154437_c
   Lysophosphatidic acid(plasmodium,C16:0) + octadecanoyl-CoA <-> Phosphatidic acid(plasmodium,C16:0,C18:0) + CoA  (cytosol)

35306. MNXR155120_c
   CDP diacylglycerol(plasmodium,C16:0,C18:0) + diphosphate <-> Phosphatidic acid(plasmodium,C16:0,C18:0) + CTP  (cytosol)

35307. MNXR162285_c
   Diacylglycerol(plasmodium,C16:0,C18:0) + phosphate <-> Phosphatidic acid(plasmodium,C16:0,C18:0) + H2O  (cytosol)

35308. MNXR155100_c
   CDP-1,2-diacyl-sn-glycerol(20:5(5Z,8Z,11Z,14Z,17Z)/16:1(9Z)) + diphosphate <-> 1-5,8,11,14,17-eicosapentaenoyl-2-9-hexadecenoyl-sn-glycerol-3-phosphate + CTP  (cytosol)

35309. MNXR154450_c
   1-(5Z,8Z,11Z,14Z,17Z)-Eicosapentaenoyl-sn-glycerol-3-phosphate + Cis-hexadec-9-enoyl-[acyl-carrier protein] (n-C16:1) <-> 1-5,8,11,14,17-eicosapentaenoyl-2-9-hexadecenoyl-sn-glycerol-3-phosphate + sulfaniumyl group  (cytosol)

35310. MNXR154466_c
   1-(5Z,8Z,11Z,14Z,17Z)-Eicosapentaenoyl-sn-glycerol-3-phosphate + (9Z)-hexadecenoyl-CoA <-> 1-5,8,11,14,17-eicosapentaenoyl-2-9-hexadecenoyl-sn-glycerol-3-phosphate + CoA  (cytosol)

35311. MNXR155595_c
   1,2-Diacyl-sn-glycerol(20:5(5Z,8Z,11Z,14Z,17Z)/16:1(9Z)) + ATP <-> 1-5,8,11,14,17-eicosapentaenoyl-2-9-hexadecenoyl-sn-glycerol-3-phosphate + ADP  (cytosol)

35312. MNXR160243_c
   1,2-Diacyl-sn-glycerol(20:5(5Z,8Z,11Z,14Z,17Z)/16:1(9Z)) + phosphate <-> 1-5,8,11,14,17-eicosapentaenoyl-2-9-hexadecenoyl-sn-glycerol-3-phosphate + H2O  (cytosol)

35313. MNXR160842_c
   1-(5Z,8Z,11Z,14Z,17Z)-Eicosapentaenoyl-sn-glycerol-3-phosphate + (9Z)-hexadecenoate <-> 1-5,8,11,14,17-eicosapentaenoyl-2-9-hexadecenoyl-sn-glycerol-3-phosphate + H2O  (cytosol)

35314. MNXR162108_c
   1-5,8,11,14,17-eicosapentaenoyl-2-9-hexadecenoyl-sn-glycerol-3-phosphate + choline <-> Phosphatidylcholine(20:5(5Z,8Z,11Z,14Z,17Z)/16:1(9Z)) + H2O  (cytosol)

35315. MNXR161297_c
   1,2-Diacyl-sn-glycerol(16:1(9Z)/20:5(5Z,8Z,11Z,14Z,17Z)) + Phosphatidylcholine(20:5(5Z,8Z,11Z,14Z,17Z)/16:1(9Z)) <-> 1-20:5(5Z,8Z,11Z,14Z,17Z)-2-lysophosphatidylcholine + Triacylglycerol (16:1(9Z)/20:5(5Z,8Z,11Z,14Z,17Z)/16:1(9Z))  (cytosol)

35316. MNXR160864_c
   1-20:5(5Z,8Z,11Z,14Z,17Z)-2-lysophosphatidylcholine + (6Z,9Z,12Z)-octadecatrienoate <-> Phosphatidylcholine(20:5(5Z,8Z,11Z,14Z,17Z)/18:3(6Z,9Z,12Z)) + H2O  (cytosol)

35317. MNXR161138_c
   1,2-Diacyl-sn-glycerol(20:5(5Z,8Z,11Z,14Z,17Z)/20:5(5Z,8Z,11Z,14Z,17Z)) + Phosphatidylcholine(20:5(5Z,8Z,11Z,14Z,17Z)/18:3(6Z,9Z,12Z)) <-> 1-20:5(5Z,8Z,11Z,14Z,17Z)-2-lysophosphatidylcholine + Triacylglycerol (20:5(5Z,8Z,11Z,14Z,17Z)/20:5(5Z,8Z,11Z,14Z,17Z)/18:3(6Z,9Z,12Z))  (cytosol)

35318. MNXR160866_c
   1-20:5(5Z,8Z,11Z,14Z,17Z)-2-lysophosphatidylcholine + (9Z,12Z)-octadecadienoate <-> Phosphatidylcholine(20:5(5Z,8Z,11Z,14Z,17Z)/18:2(9Z,12Z)) + H2O  (cytosol)

35319. MNXR161154_c
   1,2-Diacyl-sn-glycerol(20:5(5Z,8Z,11Z,14Z,17Z)/20:5(5Z,8Z,11Z,14Z,17Z)) + Phosphatidylcholine(20:5(5Z,8Z,11Z,14Z,17Z)/18:2(9Z,12Z)) <-> 1-20:5(5Z,8Z,11Z,14Z,17Z)-2-lysophosphatidylcholine + Triacylglycerol (20:5(5Z,8Z,11Z,14Z,17Z)/20:5(5Z,8Z,11Z,14Z,17Z)/18:2(9Z,12Z))  (cytosol)

35320. MNXR161090_c
   1,2-Diacyl-sn-glycerol(20:5(5Z,8Z,11Z,14Z,17Z)/20:5(5Z,8Z,11Z,14Z,17Z)) + Phosphatidylcholine(20:5(5Z,8Z,11Z,14Z,17Z)/20:4(5Z,8Z,11Z,14Z)) <-> 1-20:5(5Z,8Z,11Z,14Z,17Z)-2-lysophosphatidylcholine + Triacylglycerol (20:5(5Z,8Z,11Z,14Z,17Z)/20:5(5Z,8Z,11Z,14Z,17Z)/20:4(5Z,8Z,11Z,14Z))  (cytosol)

35321. MNXR161105_c
   1,2-Diacyl-sn-glycerol(20:5(5Z,8Z,11Z,14Z,17Z)/20:5(5Z,8Z,11Z,14Z,17Z)) + Phosphatidylcholine(20:5(5Z,8Z,11Z,14Z,17Z)/22:6(4Z,7Z,10Z,13Z,16Z,19Z)) <-> 1-20:5(5Z,8Z,11Z,14Z,17Z)-2-lysophosphatidylcholine + Triacylglycerol (20:5(5Z,8Z,11Z,14Z,17Z)/20:5(5Z,8Z,11Z,14Z,17Z)/22:6(4Z,7Z,10Z,13Z,16Z,19Z))  (cytosol)

35322. MNXR161186_c
   1,2-Diacyl-sn-glycerol(16:1(9Z)/20:4(5Z,8Z,11Z,14Z)) + Phosphatidylcholine(20:5(5Z,8Z,11Z,14Z,17Z)/20:4(5Z,8Z,11Z,14Z)) <-> 1-20:5(5Z,8Z,11Z,14Z,17Z)-2-lysophosphatidylcholine + Triacylglycerol (16:1(9Z)/20:4(5Z,8Z,11Z,14Z)/20:4(5Z,8Z,11Z,14Z))  (cytosol)

35323. MNXR161217_c
   1,2-Diacyl-sn-glycerol(16:1(9Z)/20:4(5Z,8Z,11Z,14Z)) + Phosphatidylcholine(20:5(5Z,8Z,11Z,14Z,17Z)/16:0) <-> 1-20:5(5Z,8Z,11Z,14Z,17Z)-2-lysophosphatidylcholine + Triacylglycerol (16:1(9Z)/20:4(5Z,8Z,11Z,14Z)/16:0)  (cytosol)

35324. MNXR161234_c
   1,2-Diacyl-sn-glycerol(16:1(9Z)/20:5(5Z,8Z,11Z,14Z,17Z)) + Phosphatidylcholine(20:5(5Z,8Z,11Z,14Z,17Z)/20:4(5Z,8Z,11Z,14Z)) <-> 1-20:5(5Z,8Z,11Z,14Z,17Z)-2-lysophosphatidylcholine + Triacylglycerol (16:1(9Z)/20:5(5Z,8Z,11Z,14Z,17Z)/20:4(5Z,8Z,11Z,14Z))  (cytosol)

35325. MNXR161249_c
   1,2-Diacyl-sn-glycerol(16:1(9Z)/20:5(5Z,8Z,11Z,14Z,17Z)) + Phosphatidylcholine(20:5(5Z,8Z,11Z,14Z,17Z)/22:6(4Z,7Z,10Z,13Z,16Z,19Z)) <-> 1-20:5(5Z,8Z,11Z,14Z,17Z)-2-lysophosphatidylcholine + Triacylglycerol (16:1(9Z)/20:5(5Z,8Z,11Z,14Z,17Z)/22:6(4Z,7Z,10Z,13Z,16Z,19Z))  (cytosol)

35326. MNXR161265_c
   1,2-Diacyl-sn-glycerol(16:1(9Z)/20:5(5Z,8Z,11Z,14Z,17Z)) + Phosphatidylcholine(20:5(5Z,8Z,11Z,14Z,17Z)/20:5(5Z,8Z,11Z,14Z,17Z)) <-> 1-20:5(5Z,8Z,11Z,14Z,17Z)-2-lysophosphatidylcholine + Triacylglycerol (16:1(9Z)/20:5(5Z,8Z,11Z,14Z,17Z)/20:5(5Z,8Z,11Z,14Z,17Z))  (cytosol)

35327. MNXR161282_c
   1,2-Diacyl-sn-glycerol(16:1(9Z)/20:5(5Z,8Z,11Z,14Z,17Z)) + Phosphatidylcholine(20:5(5Z,8Z,11Z,14Z,17Z)/18:3(6Z,9Z,12Z)) <-> 1-20:5(5Z,8Z,11Z,14Z,17Z)-2-lysophosphatidylcholine + Triacylglycerol (16:1(9Z)/20:5(5Z,8Z,11Z,14Z,17Z)/18:3(6Z,9Z,12Z))  (cytosol)

35328. MNXR161314_c
   1,2-Diacyl-sn-glycerol(16:1(9Z)/20:5(5Z,8Z,11Z,14Z,17Z)) + Phosphatidylcholine(20:5(5Z,8Z,11Z,14Z,17Z)/18:2(9Z,12Z)) <-> 1-20:5(5Z,8Z,11Z,14Z,17Z)-2-lysophosphatidylcholine + Triacylglycerol (16:1(9Z)/20:5(5Z,8Z,11Z,14Z,17Z)/18:2(9Z,12Z))  (cytosol)

35329. MNXR161345_c
   1,2-Diacyl-sn-glycerol(16:1(9Z)/20:5(5Z,8Z,11Z,14Z,17Z)) + Phosphatidylcholine(20:5(5Z,8Z,11Z,14Z,17Z)/16:0) <-> 1-20:5(5Z,8Z,11Z,14Z,17Z)-2-lysophosphatidylcholine + Triacylglycerol (16:1(9Z)/20:5(5Z,8Z,11Z,14Z,17Z)/16:0)  (cytosol)

35330. MNXR161362_c
   1-20:5(5Z,8Z,11Z,14Z,17Z)-2-lysophosphatidylcholine + Triacylglycerol (16:1(9Z)/16:1(9Z)/18:3(6Z,9Z,12Z)) <-> Phosphatidylcholine(20:5(5Z,8Z,11Z,14Z,17Z)/18:3(6Z,9Z,12Z)) + 1,2-Diacyl-sn-glycerol (dihexadec-9-enoyl, n-C16:1)  (cytosol)

35331. MNXR161410_c
   1,2-Diacyl-sn-glycerol(16:1(9Z)/14:0) + Phosphatidylcholine(20:5(5Z,8Z,11Z,14Z,17Z)/18:3(6Z,9Z,12Z)) <-> 1-20:5(5Z,8Z,11Z,14Z,17Z)-2-lysophosphatidylcholine + Triacylglycerol (16:1(9Z)/14:0/18:3(6Z,9Z,12Z))  (cytosol)

35332. MNXR161377_c
   1-20:5(5Z,8Z,11Z,14Z,17Z)-2-lysophosphatidylcholine + Triacylglycerol (16:1(9Z)/16:1(9Z)/16:1(9Z)) <-> Phosphatidylcholine(20:5(5Z,8Z,11Z,14Z,17Z)/16:1(9Z)) + 1,2-Diacyl-sn-glycerol (dihexadec-9-enoyl, n-C16:1)  (cytosol)

35333. MNXR161425_c
   1,2-Diacyl-sn-glycerol(16:1(9Z)/14:0) + Phosphatidylcholine(20:5(5Z,8Z,11Z,14Z,17Z)/16:1(9Z)) <-> 1-20:5(5Z,8Z,11Z,14Z,17Z)-2-lysophosphatidylcholine + Triacylglycerol (16:1(9Z)/14:0/16:1(9Z))  (cytosol)

35334. MNXR161394_c
   1-20:5(5Z,8Z,11Z,14Z,17Z)-2-lysophosphatidylcholine + Triacylglycerol (16:1(9Z)/16:1(9Z)/18:2(9Z,12Z)) <-> Phosphatidylcholine(20:5(5Z,8Z,11Z,14Z,17Z)/18:2(9Z,12Z)) + 1,2-Diacyl-sn-glycerol (dihexadec-9-enoyl, n-C16:1)  (cytosol)

35335. MNXR161442_c
   1,2-Diacyl-sn-glycerol(16:1(9Z)/14:0) + Phosphatidylcholine(20:5(5Z,8Z,11Z,14Z,17Z)/18:2(9Z,12Z)) <-> 1-20:5(5Z,8Z,11Z,14Z,17Z)-2-lysophosphatidylcholine + Triacylglycerol (16:1(9Z)/14:0/18:2(9Z,12Z))  (cytosol)

35336. MNXR161457_c
   1,2-Diacyl-sn-glycerol(16:1(9Z)/14:0) + Phosphatidylcholine(20:5(5Z,8Z,11Z,14Z,17Z)/16:0) <-> 1-20:5(5Z,8Z,11Z,14Z,17Z)-2-lysophosphatidylcholine + Triacylglycerol (16:1(9Z)/14:0/16:0)  (cytosol)

35337. MNXR161473_c
   1,2-Diacyl-sn-glycerol(16:1(9Z)/16:0) + Phosphatidylcholine(20:5(5Z,8Z,11Z,14Z,17Z)/20:5(5Z,8Z,11Z,14Z,17Z)) <-> 1-20:5(5Z,8Z,11Z,14Z,17Z)-2-lysophosphatidylcholine + Triacylglycerol (16:1(9Z)/16:0/20:5(5Z,8Z,11Z,14Z,17Z))  (cytosol)

35338. MNXR161490_c
   1,2-Diacyl-sn-glycerol(16:1(9Z)/16:0) + Phosphatidylcholine(20:5(5Z,8Z,11Z,14Z,17Z)/18:2(9Z,12Z)) <-> 1-20:5(5Z,8Z,11Z,14Z,17Z)-2-lysophosphatidylcholine + Triacylglycerol (16:1(9Z)/16:0/18:2(9Z,12Z))  (cytosol)

35339. MNXR161505_c
   1,2-Diacyl-sn-glycerol(16:1(9Z)/16:0) + Phosphatidylcholine(20:5(5Z,8Z,11Z,14Z,17Z)/16:0) <-> 1-20:5(5Z,8Z,11Z,14Z,17Z)-2-lysophosphatidylcholine + Triacylglycerol (16:1(9Z)/16:0/16:0)  (cytosol)

35340. MNXR161522_c
   1,2-Diacyl-sn-glycerol(18:2(9Z,12Z)/20:5(5Z,8Z,11Z,14Z,17Z)) + Phosphatidylcholine(20:5(5Z,8Z,11Z,14Z,17Z)/20:4(5Z,8Z,11Z,14Z)) <-> 1-20:5(5Z,8Z,11Z,14Z,17Z)-2-lysophosphatidylcholine + Triacylglycerol (18:2(9Z,12Z)/20:5(5Z,8Z,11Z,14Z,17Z)/20:4(5Z,8Z,11Z,14Z))  (cytosol)